Transport, Outer Membrane Porin in an organism or community that the file does not name
Subsystem of SRR9275396.asm1 (Gibbons-Lab/2021_microbiome_course_data), a genome-scale metabolic model of an organism or community that the file does not name. It holds 98 reactions and 4 genes.
The model file names no subsystems; reactions are grouped by the subsystem or pathway that their identifiers have in BiGG, VMH, KEGG or MetaCyc, so a group may be only a fragment of its pathway.

1. 3AMP transport via diffusion (extracellular to periplasm)
   3 AMP [extracellular space] <-> 3 AMP [periplasm]

2. 3CMP transport via diffusion (extracellular to periplasm)
   3 CMP [extracellular space] <-> 3 CMP [periplasm]

3. LalaDgluMdap (tripeptide) transport via diffusion (extracellular to periplasm)
   L-alanine-D-glutamate-meso-2,6-diaminoheptanedioate [extracellular space] <-> L-alanine-D-glutamate-meso-2,6-diaminoheptanedioate [periplasm]

4. N-Acetyl-D-glucosamine transport via diffusion (extracellular to periplasm)
   N-Acetyl-D-glucosamine [extracellular space] <-> N-Acetyl-D-glucosamine [periplasm]

5. Acetate transport via diffusion (extracellular to periplasm)
   Acetate [extracellular space] <-> Acetate [periplasm]
   Genes: k141_136_3

6. Adenine transport via diffusion (extracellular to periplasm)
   Adenine [extracellular space] <-> Adenine [periplasm]

7. AEP transport via diffusion extracellular to periplasm
   2-Aminoethylphosphonate [extracellular space] <-> 2-Aminoethylphosphonate [periplasm]

8. D-alanyl-D-alanine (DalaDala) transport via diffusion (extracellular to periplasm)
   D-Alanyl-D-alanine [extracellular space] <-> D-Alanyl-D-alanine [periplasm]

9. L-alanine transport via diffusion (extracellular to periplasm)
   L-Alanine [extracellular space] <-> L-Alanine [periplasm]

10. L-arabinose transport via diffusion (extracellular to periplasm)
   L-Arabinose [extracellular space] <-> L-Arabinose [periplasm]

11. L-arginine transport via diffusion (extracellular to periplasm)
   L-Arginine [extracellular space] <-> L-Arginine [periplasm]

12. L-asparagine transport via diffusion (extracellular to periplasm)
   L-Asparagine [extracellular space] <-> L-Asparagine [periplasm]

13. Butyrate transport via diffusion (extracellular to periplasm)
   Butyrate (n-C4:0) [extracellular space] <-> Butyrate (n-C4:0) [periplasm]
   Genes: k141_136_3

14. Calcium (Ca+2) transport via diffusion (extracellular to periplasm), EC 3.6.3.8
   Calcium [extracellular space] <-> Calcium [periplasm]
   Genes: k141_136_3

15. Cadmium (Cd+2) transport via diffusion (extracellular to periplasm)
   Cadmium [extracellular space] <-> Cadmium [periplasm]
   Genes: k141_136_3

16. Choline transport via diffusion (extracellular to periplasm)
   Choline [extracellular space] <-> Choline [periplasm]

17. Cellobiose transport transport via diffusion extracellular to periplasm
   Cellobiose [extracellular space] <-> Cellobiose [periplasm]

18. Chloride (Cl-1) transport via diffusion (extracellular to periplasm)
   Chloride [extracellular space] <-> Chloride [periplasm]
   Genes: k141_136_3

19. Chloramphenicol transport via diffusion (extracellular to periplasm)
   Chloramphenicol [extracellular space] <-> Chloramphenicol [periplasm]

20. CO2 transport via diffusion (extracellular to periplasm)
   CO2 [extracellular space] <-> CO2 [periplasm]
   Genes: k141_136_3 (can also be spontaneous)

21. Cobalt (Co+2) transport via diffusion (extracellular to periplasm)
   Co2+ [extracellular space] <-> Co2+ [periplasm]
   Genes: k141_136_3

22. Copper (Cu+2) transport via diffusion (extracellular to periplasm)
   Copper [extracellular space] <-> Copper [periplasm]
   Genes: k141_136_3

23. 1,5-Diaminopentane transport via diffusion (extracellular to periplasm)
   1,5-Diaminopentane [extracellular space] <-> 1,5-Diaminopentane [periplasm]

24. Decanoate transport via diffusion (extracellular to periplasm)
   Decanoate (n-C10:0) [extracellular space] <-> Decanoate (n-C10:0) [periplasm]

25. Deoxyguanosine transport via diffusion (extracellular to periplasm)
   Deoxyguanosine [extracellular space] <-> Deoxyguanosine [periplasm]

26. Deoxyinosine transport via diffusion (extracellular to periplasm)
   Deoxyinosine [extracellular space] <-> Deoxyinosine [periplasm]

27. Doxorubicin transport via diffusion (extracellular to periplasm)
   Doxorubicin [extracellular space] <-> Doxorubicin [periplasm]

28. Deoxyribose transport via diffusion extracellular to periplasm
   Deoxyribose [extracellular space] <-> Deoxyribose [periplasm]

29. D-lactate transport via diffusion (extracellular to periplasm)
   D-Lactate [extracellular space] <-> D-Lactate [periplasm]

30. Ethanolamine transport via diffusion (extracellular)
   Ethanolamine [extracellular space] <-> Ethanolamine [periplasm]

31. Ethanol transport via diffusion (extracellular to periplasm)
   Ethanol [extracellular space] <-> Ethanol [periplasm]
   Genes: k141_136_3

32. Iron (II) transport via diffusion (extracellular to periplasm)
   Fe2+ [extracellular space] <-> Fe2+ [periplasm]
   Genes: k141_136_3 or k141_74_69

33. Iron (III) transport via diffusion (extracellular to periplasm)
   Iron (Fe3+) [extracellular space] <-> Iron (Fe3+) [periplasm]
   Genes: k141_136_3

34. Formate transport via diffusion (extracellular to periplasm)
   Formate [extracellular space] <-> Formate [periplasm]
   Genes: k141_136_3

35. D-fructose transport via diffusion (extracellular to periplasm)
   D-Fructose [extracellular space] <-> D-Fructose [periplasm]

36. L-fucose transport via diffusion (extracellular to periplasm)
   L-Fucose [extracellular space] <-> L-Fucose [periplasm]

37. Fusidic acid transport via diffusion (extracellular to periplasm)
   Fusidic acid [extracellular space] <-> Fusidic acid [periplasm]

38. D-galactarte transport via diffusion (extracellular to periplasm)
   D-Galactarate [extracellular space] <-> D-Galactarate [periplasm]

39. L-glutamine transport via diffusion (extracellular to periplasm)
   L-Glutamine [extracellular space] <-> L-Glutamine [periplasm]

40. Glycine betaine transport via diffusion (extracellular to periplasm)
   Glycine betaine [extracellular space] <-> Glycine betaine [periplasm]

41. Glycolate transport via diffusion (extracellular to periplasm)
   Glycolate [extracellular space] <-> Glycolate [periplasm]

42. Glycerol transport via diffusion (extracellular to periplasm)
   Glycerol [extracellular space] <-> Glycerol [periplasm]
   Genes: k141_136_3

43. Glutathione transport via diffusion (extracellular to periplasm)
   Reduced glutathione [extracellular space] <-> Reduced glutathione [periplasm]

44. Hydrogen peroxide transport via diffusion (external)
   Hydrogen peroxide [extracellular space] <-> Hydrogen peroxide [periplasm]
   Genes: none (spontaneous)

45. H2O transport via diffusion (extracellular to periplasm)
   H2O [extracellular space] <-> H2O [periplasm]
   Genes: k141_136_3 (can also be spontaneous)

46. Hydrogen transport via diffusion (extracellular to periplasm)
   Hydrogen [extracellular space] <-> Hydrogen [periplasm]
   Genes: k141_136_3

47. Hexanoate transport via diffusion (extracellular to periplasm)
   Hexanoate (n-C6:0) [extracellular space] <-> Hexanoate (n-C6:0) [periplasm]

48. Hypoxanthine transport via diffusion (extracellular to periplasm)
   Hypoxanthine [extracellular space] <-> Hypoxanthine [periplasm]
   Genes: k141_136_3

49. Proton transport via diffusion (extracellular to periplasm)
   H+ [extracellular space] <-> H+ [periplasm]
   Genes: k141_136_3

50. L-isoleucine transport via diffusion (extracellular to periplasm)
   L-Isoleucine [extracellular space] <-> L-Isoleucine [periplasm]
   Genes: k141_136_3

51. Indole transport via diffusion (extracellular to periplasm)
   Indole [extracellular space] <-> Indole [periplasm]

52. Potassium transport via diffusion (extracellular to periplasm)
   Potassium [extracellular space] <-> Potassium [periplasm]
   Genes: k141_136_3

53. L-alanyl-L-glutamate transport via diffusion (extracellular to periplasm)
   L-alanine-L-glutamate [extracellular space] <-> L-alanine-L-glutamate [periplasm]

54. Lactose transport via diffusion (extracellular to periplasm)
   Lactose [extracellular space] <-> Lactose [periplasm]

55. L-leucine transport via diffusion (extracellular to periplasm)
   L-Leucine [extracellular space] <-> L-Leucine [periplasm]
   Genes: k141_136_3

56. L-lysine transport via diffusion (extracellular to periplasm)
   L-Lysine [extracellular space] <-> L-Lysine [periplasm]
   Genes: k141_136_3

57. L-Lyxose transport via diffusion (extracellular to periplasm)
   L-Lyxose [extracellular space] <-> L-Lyxose [periplasm]

58. L-lactate transport via diffusion (extracellular to periplasm)
   L-Lactate [extracellular space] <-> L-Lactate [periplasm]

59. Melibiose transport via diffusion (extracellular to periplasm)
   Melibiose [extracellular space] <-> Melibiose [periplasm]

60. Methanol transport via diffusion (extracellular to periplasm)
   Methanol [extracellular space] <-> Methanol [periplasm]
   Genes: k141_136_3 (can also be spontaneous)

61. L-methionine transport via diffusion (extracellular to periplasm)
   L-Methionine [extracellular space] <-> L-Methionine [periplasm]

62. Magnesium (Mg+2) transport via diffusion (extracellular to periplasm)
   Magnesium [extracellular space] <-> Magnesium [periplasm]
   Genes: k141_136_3 or k141_155_28

63. Manganese (Mn+2) transport via diffusion (extracellular to periplasm)
   Manganese [extracellular space] <-> Manganese [periplasm]
   Genes: k141_136_3

64. Molybdate transport via diffusion (extracellular to periplasm)
   Molybdate [extracellular space] <-> Molybdate [periplasm]
   Genes: k141_136_3

65. Sodium transport via diffusion (extracellular to periplasm)
   Sodium [extracellular space] <-> Sodium [periplasm]
   Genes: k141_136_3

66. Ammonia transport via diffusion (extracellular to periplasm)
   Ammonium [extracellular space] <-> Ammonium [periplasm]
   Genes: k141_136_3 (can also be spontaneous)

67. Nickel transport via diffusion (extracellular to periplasm)
   Nickel [extracellular space] <-> Nickel [periplasm]
   Genes: k141_136_3

68. Nitrite transport via diffusion (extracellular to periplasm)
   Nitrite [extracellular space] <-> Nitrite [periplasm]
   Genes: k141_136_3

69. Nitrate transport via diffusion (extracellular to periplasm)
   Nitrate [extracellular space] <-> Nitrate [periplasm]
   Genes: k141_136_3

70. Oxygen transport via diffusion (extracellular to periplasm)
   O2 [extracellular space] <-> O2 [periplasm]
   Genes: none (spontaneous)

71. Octanoate transport via diffusion (extracellular to periplasm)
   Octanoate (n-C8:0) [extracellular space] <-> Octanoate (n-C8:0) [periplasm]

72. Ornithine transport via diffusion (extracellular to periplasm)
   Ornithine [extracellular space] <-> Ornithine [periplasm]

73. Phenethylacetaldehyde transport via diffusion (extracellular to periplasm)
   Phenylacetaldehyde [extracellular space] <-> Phenylacetaldehyde [periplasm]

74. Phosphate transport via diffusion (extracellular to periplasm)
   Phosphate [extracellular space] <-> Phosphate [periplasm]
   Genes: k141_136_3

75. Propionate transport via diffusion
   Propionate (n-C3:0) [extracellular space] <-> Propionate (n-C3:0) [periplasm]
   Genes: k141_136_3

76. L-Prolinylglycine transport via diffusion (extracellular to periplasm)
   L-Prolinylglycine [extracellular space] <-> L-Prolinylglycine [periplasm]

77. L-proline transport via diffusion (extracellular to periplasm)
   L-Proline [extracellular space] <-> L-Proline [periplasm]

78. Putrescine transport via diffusion (extracellular to periplasm)
   Putrescine [extracellular space] <-> Putrescine [periplasm]

79. Pyruvate transport via diffusion (extracellular to periplasm)
   Pyruvate [extracellular space] <-> Pyruvate [periplasm]
   Genes: k141_136_3

80. Ribose transport via diffusion (extracellular to periplasm)
   D-Ribose [extracellular space] <-> D-Ribose [periplasm]

81. L-rhamnose transport via diffusion (extracellular to periplasm)
   L-Rhamnose [extracellular space] <-> L-Rhamnose [periplasm]

82. Selenate transport via diffusion (extracellular to periplasm)
   Selenate [extracellular space] <-> Selenate [periplasm]

83. L-serine transport via diffusion (extracellular to periplasm)
   L-Serine [extracellular space] <-> L-Serine [periplasm]

84. Sulfite transport via diffusion (extracellular to periplasm)
   Sulfite [extracellular space] <-> Sulfite [periplasm]
   Genes: k141_136_3

85. Sulfate transport via diffusion (extracellular to periplasm)
   Sulfate [extracellular space] <-> Sulfate [periplasm]
   Genes: k141_136_3 or k141_153_35

86. Spermidine transport via diffusion (extracellular to periplasm)
   Spermidine [extracellular space] <-> Spermidine [periplasm]

87. Taurine transport via diffusion (extracellular to periplasm)
   Taurine [extracellular space] <-> Taurine [periplasm]
   Genes: k141_136_3

88. Thymidine transport via diffusion (extracellular to periplasm)
   Thymidine [extracellular space] <-> Thymidine [periplasm]

89. L-threonine transport via diffusion (extracellular to periplasm)
   L-Threonine [extracellular space] <-> L-Threonine [periplasm]

90. Thiosulfate transport via diffusion (extracellular to periplasm)
   Thiosulfate [extracellular space] <-> Thiosulfate [periplasm]
   Genes: k141_136_3

91. Tetracycline transport via diffusion (extracellular to periplasm)
   Tetracycline [extracellular space] <-> Tetracycline [periplasm]

92. Uric acid transport
   Urate [extracellular space] <-> Urate [periplasm]

93. Uracil transport via diffusion (extracellular to periplasm)
   Uracil [extracellular space] <-> Uracil [periplasm]

94. L-valine transport via diffusion (extracellular to periplasm)
   L-Valine [extracellular space] <-> L-Valine [periplasm]
   Genes: k141_136_3

95. Xanthine transport via diffusion (extracellular to periplasm)
   Xanthine [extracellular space] <-> Xanthine [periplasm]

96. Xanthosine transport via diffusion (extracellular to periplasm)
   Xanthosine [extracellular space] <-> Xanthosine [periplasm]

97. D-xylose transport via diffusion (extracellular to periplasm)
   D-Xylose [extracellular space] <-> D-Xylose [periplasm]

98. Zinc (Zn+2) transport via diffusion (extracellular to periplasm)
   Zinc [extracellular space] <-> Zinc [periplasm]
   Genes: k141_136_3